AGORA2 Escherichia coli 2864350: Fructose and mannose metabolism
Organism: Escherichia coli 2864350
33 reactions and 55 genes.

reaction | equation | compartment | EC | gene rule | PMID
ATP:D-allose 6-phosphotransferase | D-Allose + ATP <=> ADP + D-Allose 6-phosphate + proton | cytosol | - | WP_001402175.1 | -
Alditol:NADP+ 1-oxidoreductase | Glycitol + Nicotinamide adenine dinucleotide phosphate <=> Aldose + proton + Nicotinamide adenine dinucleotide phosphate - reduced | cytosol | - | WP_001058807.1 | -
Alditol:NAD+ 1-oxidoreductase | Glycitol + Nicotinamide adenine dinucleotide <=> Aldose + proton + Nicotinamide adenine dinucleotide - reduced | cytosol | - | WP_001058807.1 | -
alpha-D-Glucose:NADP+ 1-oxidoreductase | Nicotinamide adenine dinucleotide phosphate + D-glucitol <=> D-glucose + proton + Nicotinamide adenine dinucleotide phosphate - reduced | cytosol | - | WP_001058807.1 | -
xylose isomerase | D-glucose <=> D-Fructose | cytosol | 5.3.1.5 | (EC2864350_RS21170 or WP_001149592.1) or (EC2864350_RS24020 or WP_000789985.1) | -
Hexokinase (D-Fructose:ATP) | ATP + D-Fructose => ADP + D-Fructose 6-phosphate + proton | cytosol | 2.7.1.1, 2.7.1.4 | - | -
ADP:D-fructose-6-phosphate 1-phosphotransferase | ADP + D-Fructose 6-phosphate <=> AMP + D-Fructose 1,6-bisphosphate + proton | cytosol | - | EC2864350_RS22170 or WP_000621656.1 or WP_001300603.1 | -
mannitol-1-phosphate 5-dehydrogenase | D-Mannitol 1-phosphate + Nicotinamide adenine dinucleotide <=> D-Fructose 6-phosphate + proton + Nicotinamide adenine dinucleotide - reduced | cytosol | 1.1.1.17 | (WP_000645424.1 or WP_071524622.1 or EC2864350_RS21350 or WP_071524575.1) or (WP_071524622.1 or WP_000645424.1 or EC2864350_RS21350 or WP_071524575.1) | -
Mannose-6-Phosphate Isomerase | D-Mannose 6-phosphate <=> D-Fructose 6-phosphate | cytosol | 5.3.1.8 | EC2864350_RS13080 or EC2864350_RS10715 or WP_001170701.1 | -
sorbitol-6-phosphate dehydrogenase | Nicotinamide adenine dinucleotide + D-Sorbitol 6-phosphate <=> D-Fructose 6-phosphate + proton + Nicotinamide adenine dinucleotide - reduced | cytosol | 1.1.1.140 | (EC2864350_RS23885 or WP_001195423.1 or EC2864350_RS16220) or (EC2864350_RS16220 or WP_001195423.1 or EC2864350_RS23885) | -
Ketohexokinase | ATP + D-Fructose => ADP + D-Fructose 1-phosphate + proton | cytosol | 2.7.1.3 | EC2864350_RS23625 | -
D-Fructose 1-Phosphate D-Glyceraldehyde-3-Phosphate-Lyase | D-Fructose 1-phosphate <=> Dihydroxyacetone phosphate + D-Glyceraldehyde | cytosol | 4.1.2.13 | EC2864350_RS17580 or WP_000440775.1 | -
L-fuculose 1-phosphate aldolase | L-Fuculose 1-phosphate <=> Dihydroxyacetone phosphate + (S)-lactaldehyde | cytosol | 4.1.2.17 | EC2864350_RS16895 or EC2864350_RS18905 | -
Rhamnulose-1-phosphate aldolase | L-Rhamnulose 1-phosphate <=> Dihydroxyacetone phosphate + (S)-lactaldehyde | cytosol | 4.1.2.19 | WP_001402673.1 or EC2864350_RS22980 | -
Triokinase | ATP + D-Glyceraldehyde => ADP + Glyceraldehyde 3-phosphate + proton | cytosol | 2.7.1.28 | WP_000706356.1 or EC2864350_RS04905 | -
alpha-D-mannosyl-3-phosphoglycerate phosphohydrolase | 2-(alpha-D-Mannosyl)-3-phosphoglycerate + Water <=> proton + 2(alpha-D-Mannosyl)-D-glycerate + hydrogenphosphate | cytosol | - | WP_000213425.1 | -
ATP:erythritol 4-phosphotransferase | ATP + Erythritol <=> ADP + D-Erythritol 4-phosphate | cytosol | - | WP_000136788.1 or EC2864350_RS23110 | -
Fructose-2, 6-Bisphosphate 2-Phosphatase | beta-D-fructofuranose 2,6-bisphosphate(4-) + Water => D-Fructose 6-phosphate + hydrogenphosphate | cytosol | 3.1.3.46 | EC2864350_RS04765 or EC2864350_RS23195 | -
L-fucose isomerase | L-fucose <=> L-fuculose | cytosol | 5.3.1.25 | WP_000724173.1 or EC2864350_RS16905 | -
L-fuculokinase | ATP + L-fuculose => ADP + L-Fuculose 1-phosphate + proton | cytosol | 2.7.1.51 | WP_000808376.1 or EC2864350_RS16910 | -
Fucokinase | ATP + L-fucose => ADP + L-Fucose 1-phosphate + proton | cytosol | 2.7.1.52 | EC2864350_RS13685 or WP_000091263.1 | -
Hexokinase (D-Mannose:ATP) | ATP + D-Mannose => ADP + proton + D-Mannose 6-phosphate | cytosol | 2.7.1.1, 2.7.1.7 | - | -
Phosphomannomutase | D-Mannose 1-phosphate <=> D-Mannose 6-phosphate | cytosol | 5.4.2.8 | EC2864350_RS13075 | -
Mannose-1-Phosphate Guanylyltransferase (GDP) | GDP + proton + D-Mannose 1-phosphate => GDP-alpha-D-mannose(2-) + hydrogenphosphate | cytosol | 2.7.7.22 | EC2864350_RS13080 or EC2864350_RS13080 | -
GDP-D-Mannose Dehydratase | GDP-alpha-D-mannose(2-) => GDP-4-dehydro-6-deoxy-alpha-D-mannose(2-) + Water | cytosol | 4.2.1.47 | WP_000048190.1 or EC2864350_RS13100 | -
GDP-L-Fucose Synthase | GDP-4-dehydro-6-deoxy-alpha-D-mannose(2-) + proton + Nicotinamide adenine dinucleotide phosphate - reduced => GDP-L-fucose(2-) + Nicotinamide adenine dinucleotide phosphate | cytosol | 1.1.1.271 | EC2864350_RS13095 | -
Alpha-galactosidase (EC 3.2.1.22) | Water + mannotriose (beta-1,4) <=> D-Galactose + Melibiose | cytosol | 3.2.1.22 | EC2864350_RS24500 | -
mannitol 1 phosphatase | Water + D-Mannitol 1-phosphate => D-Mannitol + hydrogenphosphate | cytosol | - | EC2864350_RS07535 | -
L-rhamnose isomerase | L-Rhamnose <=> L-Rhamnulose | cytosol | 5.3.1.14 | (EC2864350_RS22985 or WP_000211512.1) or (EC2864350_RS22985 or WP_000211512.1) | -
rhamnulokinase | ATP + L-Rhamnulose => ADP + proton + L-Rhamnulose 1-phosphate | cytosol | 2.7.1.5 | WP_000144052.1 or EC2864350_RS22990 | -
salicylaldehyde:NAD+ oxidoreductase | Water + Nicotinamide adenine dinucleotide + Salicylaldehyde <=> 2 proton + Nicotinamide adenine dinucleotide - reduced + Salicylic acid, o-Hydroxybenzoic acid | cytosol | - | WP_001402597.1 or EC2864350_RS20430 or WP_001289176.1 | -
L-sorbose 1-phosphate reductase | Nicotinamide adenine dinucleotide phosphate - reduced + L-Sorbose 1-phosphate <=> Nicotinamide adenine dinucleotide phosphate + D-Sorbitol 6-phosphate | cytosol | 1.1.1.- | WP_000853221.1 or WP_000858546.1 or EC2864350_RS23860 | -
Xylitol:NADP+ oxidoreductase | Nicotinamide adenine dinucleotide phosphate + xylitol <=> proton + Nicotinamide adenine dinucleotide phosphate - reduced + aldehydo-D-xylose | cytosol | 1.1.1.179 | WP_001058807.1 | -